AGORA2 Klebsiella pneumoniae VAKPC270: Histidine metabolism
Organism: Klebsiella pneumoniae VAKPC270
19 reactions and 34 genes.
Reactions are grouped by the subsystem they have in other AGORA2 strains.

- ATP + 5-Phospho-alpha-D-ribose 1-diphosphate -> Diphosphate + 1-(5-Phosphoribosyl)-ATP in the cytoplasm. ATP phosphoribosyltransferase (EC 2.4.2.17), encoded by 1284829.3.1650_1.peg.
- Water + 1-(5-Phosphoribosyl)-ATP -> proton + Diphosphate + 1-(5-Phosphoribosyl)-AMP in the cytoplasm. phosphoribosyl-ATP pyrophosphatase (EC 3.6.1.31), encoded by 1284829.3.1643_5_4.peg.
- Water + 1-(5-Phosphoribosyl)-AMP -> 1-(5-Phosphoribosyl)-5-[(5-phosphoribosylamino)methylideneamino]imidazole-4-carboxamide in the cytoplasm. phosphoribosyl-AMP cyclohydrolase (EC 3.5.4.19), encoded by 1284829.3.1643_5_4.peg.
- 1-(5-Phosphoribosyl)-5-[(5-phosphoribosylamino)methylideneamino]imidazole-4-carboxamide <-> 5-[(5-phospho-1-deoxyribulos-1-ylamino)methylideneamino]-1-(5-phosphoribosyl)imidazole-4-carboxamide in the cytoplasm. 1-(5-phosphoribosyl)-5-[(5-phosphoribosylamino)methylideneamino)imidazole-4-carboxamide isomerase (EC 5.3.1.16), encoded by 1284829.3.1645_6.peg.
- L-glutamine + 5-[(5-phospho-1-deoxyribulos-1-ylamino)methylideneamino]-1-(5-phosphoribosyl)imidazole-4-carboxamide -> 5-Amino-1-(5-Phospho-D-ribosyl)imidazole-4-carboxamide + D-erythro-1-(Imidazol-4-yl)glycerol 3-phosphate + L-glutamate + proton in the cytoplasm. Imidazole-glycerol-3-phosphate synthase (EC 2.4.2.-), encoded by 1284829.3.1646_7.peg.
- D-erythro-1-(Imidazol-4-yl)glycerol 3-phosphate -> Water + 3-(Imidazol-4-yl)-2-oxopropyl phosphate in the cytoplasm. imidazoleglycerol-phosphate dehydratase (EC 4.2.1.19), encoded by 1284829.3.1647_11_8.peg.
- 2-Oxoglutarate + L-Histidinol phosphate <-> L-glutamate + 3-(Imidazol-4-yl)-2-oxopropyl phosphate in the cytoplasm. Histidinol-phosphate aminotransferase (EC 2.6.1.9), encoded by 1284829.3.1648_9.peg.
- Water + L-Histidinol phosphate -> L-Histidinol + hydrogenphosphate in the cytoplasm. histidinol-phosphatase (EC 3.1.3.15), encoded by 1284829.3.1647_11_8.peg.
- Water + L-Histidinol + 2 Nicotinamide adenine dinucleotide -> 3 proton + L-histidine + 2 Nicotinamide adenine dinucleotide - reduced in the cytoplasm. histidinol dehydrogenase (EC 1.1.1.23), encoded by 1284829.3.1649_15.peg.
- L-histidine -> Ammonium + Urocanate in the cytoplasm. Histidase (EC 4.3.1.3), encoded by WP_002895420.1 or HK42_RS08130.
- Water + Urocanate -> 4-Imidazolone-5-propanoate in the cytoplasm. Urocanase (EC 4.2.1.49), encoded by HK42_RS08125 or WP_004151699.1.
- 4-Imidazolone-5-propanoate + Water -> N-Formimidoyl-L-glutamate + proton in the cytoplasm. Imidazolonepropionase (EC 3.5.2.7), encoded by WP_004151697.1 or HK42_RS08110.
- N-Formimidoyl-L-glutamate + Water + proton -> Formamide + L-glutamate in the cytoplasm. formimidoylglutamase (EC 3.5.3.8), encoded by HK42_RS08115 or HK42_RS10635.
- proton + L-histidine -> Carbon dioxide + Histamine in the cytoplasm. Histidine Decarboxylase (EC 4.1.1.22, 4.1.1.28), encoded by WP_004151857.1 or HK42_RS14450.
- L-Histidinol + Nicotinamide adenine dinucleotide <-> proton + L-Histidinal + Nicotinamide adenine dinucleotide - reduced in the cytoplasm. L-histidinol:NAD+ oxidoreductase, encoded by WP_004152514.1 or HK42_RS18345 or WP_004152514.1 or HK42_RS18345.
- Water + L-Histidinal + Nicotinamide adenine dinucleotide -> 2 proton + L-histidine + Nicotinamide adenine dinucleotide - reduced in the cytoplasm. L-histidinal:NAD+ oxidoreductase, encoded by HK42_RS18345 or WP_004152514.1 or HK42_RS18345 or WP_004152514.1.
- Water + imidazole-4-acetaldehyde + Nicotinamide adenine dinucleotide -> 2 proton + imidazol-4-ylacetate + Nicotinamide adenine dinucleotide - reduced in the cytoplasm. Imidazole Acetaldeyde Dehydrogenase (EC 1.2.1.3), encoded by HK42_RS20010 or WP_002901243.1 or WP_002915818.1 or HK42_RS25900 or WP_004151810.1 or WP_004151779.1 or WP_004151035.1 or WP_004150814.1 or WP_004152003.1 or WP_004151568.1 or HK42_RS21840.
- Water + Indole-3-acetamide -> indole-3-acetate + Ammonium in the cytoplasm. iad[c] amidohydrolase (EC 3.5.1.4), encoded by HK42_RS19795 or HK42_RS24930.
- Water + N-Formyl-L-aspartate <-> L-aspartate + Formate in the cytoplasm. N-Formyl-L-aspartate amidohydrolase, encoded by WP_002898927.1 or HK42_RS21650.